1496.17314.PATRIC.KEGGprot.bhi (csbl/cdifficile_diet_interactions): Limonene and pinene degradation
Organism: an organism or community that the file does not name
3 reactions and 4 genes.
The model file names no subsystems; reactions are grouped by the subsystem or pathway that their identifiers have in BiGG, VMH, KEGG or MetaCyc, so a group may be only a fragment of its pathway.
The model names genes by KEGG entries, such as lmoi:VV02_16325. These are probably homologs, not this organism's own genes.

1. 4-isopropenyl-7-methyloxepan-2-one lactonohydrolase, EC 3.1.1.83
   (4S,7R)-4-Isopropenyl-7-methyl-2-oxo-oxepanone + H2O -> (3S)-6-Hydroxy-3-isopropenyl-heptanoate + H+  (cytosol)
   Genes: lmoi:VV02_16325 or kphy:AOZ06_24390

2. Perillyl-alcohol:NAD+ oxidoreductase, EC 1.1.1.144
   Perillyl alcohol + NAD <-> Perillaldehyde + NADH + H+  (cytosol)
   Genes: ag:AAC25032

3. Aldehyde:NAD+ oxidoreductase, EC 1.2.1.3
   Perillaldehyde + H2O + NAD <-> Perillic acid + NADH + 2 H+  (cytosol)
   Genes: cdc:CD196_2070

Genes: lmoi:VV02_16325, kphy:AOZ06_24390, cdc:CD196_2070, ag:AAC25032